Vibrio_vulnificus_YJ016_SEED_model (yw595/SEED): Pentose phosphate pathway
Organism: Vibrio vulnificus YJ016
5 reactions and 5 genes.

1. Sedoheptulose-7-phosphate:D-glyceraldehyde-3-phosphate (rxn01200), EC 2.2.1.1
   Glyceraldehyde3-phosphate + Sedoheptulose7-phosphate <-> ribose-5-phosphate + D-Xylulose5-phosphate  (cytosol)
   Genes: (peg.2930) or (peg.4429)

2. D-Fructose 6-phosphate:D-glyceraldehyde-3-phosphate glycolaldehyde (rxn00785), EC 2.2.1.1
   D-fructose-6-phosphate + Glyceraldehyde3-phosphate <-> D-Xylulose5-phosphate + D-Erythrose4-phosphate  (cytosol)
   Genes: (peg.2930) or (peg.4429)

3. D-Ribulose-5-phosphate 3-epimerase (rxn01116), EC 5.1.3.1
   D-Ribulose5-phosphate <-> D-Xylulose5-phosphate  (cytosol)
   Genes: peg.3051

4. Sedoheptulose-7-phosphate:D-glyceraldehyde-3-phosphate (rxn01333), EC 2.2.1.2
   Glyceraldehyde3-phosphate + Sedoheptulose7-phosphate <-> D-fructose-6-phosphate + D-Erythrose4-phosphate  (cytosol)
   Genes: peg.4428

5. beta-D-Glucose-6-phosphate:NADP+ 1-oxoreductase (rxn01975), EC 1.1.1.49
   NADP + beta-D-Glucose 6-phosphate <-> NADPH + H+ + 6-phospho-D-glucono-1-5-lactone  (cytosol)
   Genes: peg.1673